Lactobacillus rhamnosus strain BPL15 (Tjmoutinho/Lactobacillus): Starch and sucrose metabolism
Organism: Lacticaseibacillus rhamnosus
12 reactions and 17 genes.
The model file names no subsystems; reactions are grouped by the subsystem or pathway that their identifiers have in BiGG, VMH, KEGG or MetaCyc, so a group may be only a fragment of its pathway.

1. ATP:alpha-D-glucose-1-phosphate adenylyltransferase, EC 2.7.7.27
   ATP + Glucose-1-phosphate <=> PPi + ADPglucose  (cytosol)
   Genes: 47715__SBML_DOTwSBML_DOT__peg_._1732 and 47715__SBML_DOTwSBML_DOT__peg_._1733

2. alpha,alpha-Trehalose:orthophosphate beta-D-glucosyltransferase, EC 2.4.1.64
   Phosphate + TRHL <=> D-Glucose + beta-D-Glucose 1-phosphate  (cytosol)
   Genes: 47715__SBML_DOTwSBML_DOT__peg_._2830

3. Maltose:phosphate 1-beta-D-glucosyltransferase, EC 2.4.1.8
   Phosphate + Maltose <=> D-Glucose + beta-D-Glucose 1-phosphate  (cytosol)
   Genes: 47715__SBML_DOTwSBML_DOT__peg_._2830

4. alpha,alpha-Trehalose-6-phosphate phosphoglucohydrolase, EC 3.2.1.122, 3.2.1.93
   H2O + Trehalose 6-phosphate <=> D-Glucose + D-glucose-6-phosphate  (cytosol)
   Genes: 47715__SBML_DOTwSBML_DOT__peg_._221 or 47715__SBML_DOTwSBML_DOT__peg_._319

5. Maltodextrin glucosidase (maltotriose), EC 2.4.1.8, 3.2.1.20
   H2O + Amylotriose <=> D-Glucose + Maltose  (cytosol)
   Genes: 47715__SBML_DOTwSBML_DOT__peg_._1069 or 47715__SBML_DOTwSBML_DOT__peg_._387 or 47715__SBML_DOTwSBML_DOT__peg_._388

6. alpha,alpha-Trehalose glucohydrolase, EC 3.2.1.28
   H2O + TRHL <=> 2 D-Glucose  (cytosol)
   Genes: 47715__SBML_DOTwSBML_DOT__peg_._770

7. maltose glucohydrolase, EC 3.2.1.20
   H2O + Maltose => 2 D-Glucose  (cytosol)
   Genes: (47715__SBML_DOTwSBML_DOT__peg_._1069 or 47715__SBML_DOTwSBML_DOT__peg_._387 or 47715__SBML_DOTwSBML_DOT__peg_._388) or 47715__SBML_DOTwSBML_DOT__peg_._321 or 47715__SBML_DOTwSBML_DOT__peg_._732

8. beta-D-Glucose 1-phosphate 1,6-phosphomutase, EC 5.4.2.6
   beta-D-Glucose 1-phosphate <=> beta-D-Glucose 6-phosphate  (cytosol)
   Genes: 47715__SBML_DOTwSBML_DOT__peg_._2829 or 47715__SBML_DOTwSBML_DOT__peg_._2829

9. cellobiose glucohydrolase, EC 3.2.1.21
   H2O + CELB => 2 beta-D-Glucose  (cytosol)
   Genes: 47715__SBML_DOTwSBML_DOT__peg_._144

10. 3-phospho-D-glyceroyl-phosphate:alpha-D-glucose-1-phosphate 6-phosphotransferase, EC 2.7.1.106
   H+ + Glucose-1-phosphate + 1,3-Bisphospho-D-glycerate <=> 3-Phosphoglycerate + alpha-D-glucose-1,6-biphosphate  (cytosol)
   Genes: 47715__SBML_DOTwSBML_DOT__peg_._2374

11. Maltose-6'-phosphate 6-phosphoglucohydrolase, EC 3.2.1.122
   H2O + maltose-6-phosphate => D-Glucose + D-glucose-6-phosphate  (cytosol)
   Genes: 47715__SBML_DOTwSBML_DOT__peg_._1044 or 47715__SBML_DOTwSBML_DOT__peg_._351 or 47715__SBML_DOTwSBML_DOT__peg_._372

12. cellobiose glucohydrolase, EC 3.2.1.21, 3.2.1.74
   H2O + CELB => 2 D-Glucose  (cytosol)
   Genes: 47715__SBML_DOTwSBML_DOT__peg_._144

Genes: 47715__SBML_DOTwSBML_DOT__peg_._1069, 47715__SBML_DOTwSBML_DOT__peg_._387, 47715__SBML_DOTwSBML_DOT__peg_._388, 47715__SBML_DOTwSBML_DOT__peg_._321, 47715__SBML_DOTwSBML_DOT__peg_._732, 47715__SBML_DOTwSBML_DOT__peg_._1732, 47715__SBML_DOTwSBML_DOT__peg_._1733, 47715__SBML_DOTwSBML_DOT__peg_._2830, 47715__SBML_DOTwSBML_DOT__peg_._144, 47715__SBML_DOTwSBML_DOT__peg_._2374, 47715__SBML_DOTwSBML_DOT__peg_._2829, 47715__SBML_DOTwSBML_DOT__peg_._221, 47715__SBML_DOTwSBML_DOT__peg_._319, 47715__SBML_DOTwSBML_DOT__peg_._1044, 47715__SBML_DOTwSBML_DOT__peg_._351, 47715__SBML_DOTwSBML_DOT__peg_._372, 47715__SBML_DOTwSBML_DOT__peg_._770